One subsystem of AGORA2 Bacillus cereus BMG1 7, a genome-scale metabolic model of Bacillus cereus BMG1 7, version 2.01: 9 reactions and 22 genes.

1. 3-Hydroxyisobutyryl-Coenzyme A Hydrolase, EC 3.1.2.4
   3-hydroxypropanoyl-CoA(4-) + H2O -> 3-hydroxypropionate + CoA + H+  (cytosol)
   Genes: IES_RS29155 or WP_000139774.1

2. Aminobutyraldehyde Dehydrogenase, EC 1.2.1.-, 1.2.1.19, 1.2.1.3
   4-Aminobutanal + H2O + NAD+ -> 4-Aminobutanoate + 2 H+ + NADH  (cytosol)
   Genes: (WP_000028382.1 or IES_RS19295 or IES_RS08565 or WP_000716458.1) or (IES_RS28830 or IES_RS07315 or WP_000726549.1 or WP_000414843.1)

3. 4-Aminobutyraldehyde:nad[c]+ oxidoreductase, EC 1.2.1.3
   4-Aminobutanal + H2O + NADP+ <-> 4-Aminobutanoate + 2 H+ + NADPH  (cytosol)
   Genes: WP_000716458.1 or IES_RS19295 or WP_000028382.1 or IES_RS08565

4. Aspartate 1-Decarboxylase, EC 4.1.1.11, 4.1.1.15
   L-aspartate + H+ -> beta-alanine + CO2  (cytosol)
   Genes: 1053196.3.2481.peg

5. B-alanine-pyruvate aminotransferase, EC 2.6.1.18
   beta-alanine + Pyruvate <-> L-alanine + 3-oxopropanoate  (cytosol)
   Genes: WP_000648368.1 or WP_000312924.1

6. N-(D-1-carboxyethyl)-beta-alanine:NAD+ oxidoreductase(beta-alanine-forming)
   beta-Alanopine + H2O + NAD+ <-> beta-alanine + H+ + NADH + Pyruvate  (cytosol)
   Genes: WP_000637207.1 or IES_RS29660 or IES_RS10910

7. N-Acetyl-beta-alanine amidohydrolase
   H2O + N-Acetyl-beta-alanine <-> Acetate + beta-alanine  (cytosol)
   Genes: IES_RS05965 or WP_001987227.1

8. beta-Alanyl-CoA cmmonia-lyase
   beta-Alanyl-CoA <-> H+ + Ammonium + acryloyl-CoA(4-)  (cytosol)
   Genes: WP_000813961.1 or IES_RS03085 or IES_RS08590 or WP_000041287.1

9. Beta-Aminopropion Aldehyde:NAD+ Oxidoreductase
   beta-Aminopropion aldehyde + H2O + NAD+ -> beta-alanine + 2 H+ + NADH  (cytosol)
   Genes: IES_RS19295 or WP_000028382.1 or IES_RS08565 or WP_000716458.1

Subsystem: Beta-alanine metabolism